Metabolite Repair in an organism or community that the file does not name
Subsystem of GEM_coregens_L_crispatus_in_MRS (Wannesvb/2025_GEMS_syncom_vagina), a genome-scale metabolic model of an organism or community that the file does not name. It holds 6 reactions and 1 gene.
The model file names no subsystems; reactions are grouped by the subsystem or pathway that their identifiers have in BiGG, VMH, KEGG or MetaCyc, so a group may be only a fragment of its pathway.

1. NADH hydratase (NADHHR)
   H2O + NADH -> (R)-NADHX  (cytosol)
   Genes: none (spontaneous)

2. NADHX epimerase (NADHXE)
   Adenosine 5'-(3-{5-[(2S)-5-carbamoyl-2-hydroxy-3,4-dihydropyridin-1-yl]-5-deoxy-?-D-ribofuranosyl} dihydrogen diphosphate) <-> (R)-NADHX  (cytosol)
   Genes: GCF_027271175_1_ASM2727117v1_protein_faa_WP_005720805_1

3. NADHX dehydratase (NADHXD)
   ADP + Adenosine 5'-(3-{5-[(2S)-5-carbamoyl-2-hydroxy-3,4-dihydropyridin-1-yl]-5-deoxy-?-D-ribofuranosyl} dihydrogen diphosphate) -> AMP + H+ + NADH + Phosphate  (cytosol)
   Genes: GCF_027271175_1_ASM2727117v1_protein_faa_WP_005720805_1

4. NADPH hydratase (NADPHHR)
   H2O + NADPH -> (R)-NADPHX  (cytosol)
   Genes: none (spontaneous)

5. NADPHX epimerase (NADPHXE)
   (R)-NADPHX <-> (S)-NADPHX  (cytosol)
   Genes: GCF_027271175_1_ASM2727117v1_protein_faa_WP_005720805_1

6. NADPHX dehydratase (NADPHXD)
   ADP + (S)-NADPHX -> AMP + H+ + NADPH + Phosphate  (cytosol)
   Genes: GCF_027271175_1_ASM2727117v1_protein_faa_WP_005720805_1